Primary amine metabolism in Escherichia coli EC1738
Subsystem of AGORA2 Escherichia coli EC1738, a genome-scale metabolic model of Escherichia coli EC1738, version 2.01. It holds 3 reactions and 4 genes.

- p-Hydroxyphenylethanolamine ⇌ (4-hydroxyphenyl)acetaldehyde + Ammonium in the cytosol. Octopamine hydro-lyase (deaminating), encoded by WP_000174589.1 or ECEC1738_RS10485.
- FAD + H2O + trimethylamine → FADH2 + H+ + Trimethylamine N-oxide in the cytosol. NADH:trimethylamine-N-oxide oxidoreductase, irreversible, encoded by ECEC1738_RS18680 or ECEC1738_RS13060.
- 2 H+ + NADH + Trimethylamine N-oxide → H2O + NAD+ + trimethylamine in the cytosol. NADH:trimethylamine-N-oxide oxidorductase, irreversible, encoded by ECEC1738_RS13060 or ECEC1738_RS18680.